Fructose and mannose metabolism in an organism or community that the file does not name
Subsystem of SRR9206218.asm1 (Gibbons-Lab/2021_microbiome_course_data), a genome-scale metabolic model of an organism or community that the file does not name. It holds 5 reactions and 5 genes.
The model file names no subsystems; reactions are grouped by the subsystem or pathway that their identifiers have in BiGG, VMH, KEGG or MetaCyc, so a group may be only a fragment of its pathway.

1. CD6P
   CTP + D-Fructose 6-phosphate => CDP + D-Fructose 1,6-bisphosphate + H+  (cytosol)
   Genes: k141_1309_33

2. D Fructose 1 phosphate D glyceraldehyde 3 phosphate lyase (FBA2), EC 4.1.2.13
   D-Fructose 1-phosphate <=> Dihydroxyacetone phosphate + D-Glyceraldehyde  (cytosol)
   Genes: k141_701_119

3. ID6P
   D-Fructose 6-phosphate + ITP => D-Fructose 1,6-bisphosphate + H+ + IDP  (cytosol)
   Genes: k141_1309_33

4. Mannose 1 phosphate guanylyltransferase (MAN1PT), EC 2.7.7.13
   GTP + H+ + D-Mannose 1-phosphate => GDP-D-mannose + Diphosphate  (cytosol)
   Genes: k141_1074_4 or k141_1153_18 or k141_49_105

5. UTP:D-fructose-6-phosphate 1-phosphotransferase EC:2.7.1.11 (r0191)
   D-Fructose 6-phosphate + UTP => D-Fructose 1,6-bisphosphate + H+ + UDP  (cytosol)
   Genes: k141_1309_33